SRR9205623.asm1 (Gibbons-Lab/2021_microbiome_course_data): Nucleotide Salvage Pathway
Organism: an organism or community that the file does not name
102 reactions and 45 genes.
The model file names no subsystems; reactions are grouped by the subsystem or pathway that their identifiers have in BiGG, VMH, KEGG or MetaCyc, so a group may be only a fragment of its pathway.

reaction | equation | compartment | EC | gene rule | PMID
3'-nucleotidase (UMP) (periplasm) | 3 UMP + H2O → Phosphate + Uridine | periplasm | 3.1.3.6 | k141_63_4 | -
3'-nucleotidase (CMP) (periplasm) | 3 CMP + H2O → Cytidine + Phosphate | periplasm | 3.1.3.6 | k141_63_4 or k141_65_162 | -
3'-nucleotidase (AMP) (periplasm) | 3 AMP + H2O → Adenosine + Phosphate | periplasm | 3.1.3.6 | k141_63_4 or k141_65_162 | -
3'-nucleotidase (GMP) (periplasm) | Guanosine 3 phosphate + H2O → Guanosine + Phosphate | periplasm | 3.1.3.6 | k141_63_4 | -
Adenylate kinase | AMP + ATP ⇌ 2 ADP | cytosol | 2.7.4.3 | k141_56_115 | -
Adentylate kinase (GTP) | AMP + GTP ⇌ ADP + GDP | cytosol | 2.7.4.10, 2.7.4.4 | k141_46_161 or k141_56_115 | -
ADPribose diphosphatase | ADPribose + H2O → AMP + 2 H+ + Alpha-D-Ribose 5-phosphate | cytosol | 3.6.1.13 | k141_29_16 or k141_32_2 | -
Ap4A synthetase | 2 ATP + H+ → P1,P4-Bis(5'-adenosyl) tetraphosphate + Diphosphate | cytosol | 2.7.7 | k141_65_259 | -
Ap4A hydrolase | P1,P4-Bis(5'-adenosyl) tetraphosphate + H2O → 2 ADP + 2 H+ | cytosol | 3.6.1.41 | - | -
ATP amine hydrolysis (spontaneous) | ATP + H2O + H+ → ITP + Ammonium | cytosol | 3.5.4.17, 3.5.4.18 | none (spontaneous) | -
Adentylate kinase (ITP) | AMP + ITP ⇌ ADP + IDP | cytosol | - | k141_56_115 | -
Nucleoside-triphosphatase (ITP) | H2O + ITP → H+ + IDP + Phosphate | cytosol | 3.6.1.5 | k141_56_335 | -
Nucleoside triphosphate pyrophosphorylase (itp) | H2O + ITP → H+ + IMP + Diphosphate | cytosol | 3.6.1.-, 3.6.1.8, 3.6.1.9 | k141_26_37 or k141_46_63 | -
5'-nucleotidase (IMP) | H2O + IMP → Inosine + Phosphate | cytosol | 3.1.3.5, 3.1.3.99 | k141_65_162 | -
Purine-nucleoside phosphorylase (Inosine) | Inosine + Phosphate ⇌ Hypoxanthine + Alpha-D-Ribose 1-phosphate | cytosol | 2.4.2.1, 2.4.2.15 | k141_38_120 or k141_46_23 | -
Hypoxanthine phosphoribosyltransferase (Hypoxanthine) | Hypoxanthine + 5-Phospho-alpha-D-ribose 1-diphosphate → IMP + Diphosphate | cytosol | 2.4.2.8 | k141_11_52 | -
Purine-nucleoside phosphorylase (Deoxyinosine) | Deoxyinosine + Phosphate ⇌ 2-Deoxy-D-ribose 1-phosphate + Hypoxanthine | cytosol | 2.4.2.1, 2.4.2.4 | k141_38_120 or k141_46_23 | -
Deoxyuridine phosphorylase | Deoxyuridine + Phosphate ⇌ 2-Deoxy-D-ribose 1-phosphate + Uracil | cytosol | 2.4.2.1, 2.4.2.2, 2.4.2.3, 2.4.2.4 | k141_38_120 or k141_46_23 | -
Purine-nucleoside phosphorylase (Deoxyadenosine) | Deoxyadenosine + Phosphate ⇌ 2-Deoxy-D-ribose 1-phosphate + Adenine | cytosol | 2.4.2.1 | k141_38_120 or k141_46_23 | -
Purine-nucleoside phosphorylase (Deoxyguanosine) | Deoxyguanosine + Phosphate ⇌ 2-Deoxy-D-ribose 1-phosphate + Guanine | cytosol | 2.4.2.1, 2.4.2.4 | k141_38_120 or k141_46_23 | -
Thymidine phosphorylase | Phosphate + Thymidine ⇌ 2-Deoxy-D-ribose 1-phosphate + Thymine | cytosol | 2.4.2.2, 2.4.2.4 | k141_38_120 | -
Guanine deaminase | Guanine + H2O + H+ → Ammonium + Xanthine | cytosol | 3.5.4.3 | k141_47_21 | -
Purine-nucleoside phosphorylase (Xanthosine) | Phosphate + Xanthosine ⇌ Alpha-D-Ribose 1-phosphate + Xanthine | cytosol | 2.4.2.-, 2.4.2.1 | k141_38_120 or k141_46_23 | -
Purine-nucleoside phosphorylase (Adenosine) | Adenosine + Phosphate ⇌ Adenine + Alpha-D-Ribose 1-phosphate | cytosol | 2.4.2.1 | k141_38_120 or k141_46_23 | -
Adenine phosphoribosyltransferase | Adenine + 5-Phospho-alpha-D-ribose 1-diphosphate → AMP + Diphosphate | cytosol | 2.4.2.7, 2.4.2.8 | k141_11_52 or k141_25_186 | -
Purine-nucleoside phosphorylase (Guanosine) | Guanosine + Phosphate ⇌ Guanine + Alpha-D-Ribose 1-phosphate | cytosol | 2.4.2.1, 2.4.2.15 | k141_38_120 or k141_46_23 | -
Guanine phosphoribosyltransferase | Guanine + 5-Phospho-alpha-D-ribose 1-diphosphate → GMP + Diphosphate | cytosol | 2.4.2.22, 2.4.2.7, 2.4.2.8 | k141_11_52 or k141_25_186 | -
Guanylate kinase (GMP:ATP) | ATP + GMP ⇌ ADP + GDP | cytosol | 2.7.4.8 | k141_24_9 or k141_46_161 | -
5'-nucleotidase (GMP) | GMP + H2O → Guanosine + Phosphate | cytosol | 3.1.3.5 | k141_56_122 or k141_65_162 | -
Pyrimidine-nucleoside phosphorylase (uracil) | Phosphate + Uridine ⇌ Alpha-D-Ribose 1-phosphate + Uracil | cytosol | 2.4.2.2, 2.4.2.3 | k141_46_23 | -
Uracil phosphoribosyltransferase | 5-Phospho-alpha-D-ribose 1-diphosphate + Uracil → Diphosphate + UMP | cytosol | 2.4.2.9 | k141_56_437 | -
5'-nucleotidase (UMP) | H2O + UMP → Phosphate + Uridine | cytosol | 3.1.3.5 | k141_56_122 or k141_65_162 | -
Uridine kinase  ATPUridine | ATP + Uridine → ADP + H+ + UMP | cytosol | 2.7.1.213, 2.7.1.48 | k141_31_32 or k141_56_123 | -
UMP kinase | ATP + UMP ⇌ ADP + UDP | cytosol | 2.7.4.14, 2.7.4.22, 2.7.4.4 | k141_38_131 or k141_56_115 or k141_56_309 or k141_56_424 or (k141_56_309 and k141_56_424) | -
Uridine kinase (GTP:Uridine) | GTP + Uridine → GDP + H+ + UMP | cytosol | 2.7.1.48 | k141_31_32 or k141_56_123 | -
Xanthine phosphoribosyltransferase | 5-Phospho-alpha-D-ribose 1-diphosphate + Xanthine → Diphosphate + Xanthosine 5'-phosphate | cytosol | 2.4.2.22, 2.4.2.8 | k141_11_52 | -
5'-nucleotidase (XMP) | H2O + Xanthosine 5'-phosphate → Phosphate + Xanthosine | cytosol | 3.1.3.5 | k141_56_122 or k141_65_162 | -
Cytosine deaminase | Cytosine + H2O + H+ → Ammonium + Uracil | cytosol | 3.5.4.1 | k141_55_35 | -
Cytidylate kinase (CMP) | ATP + CMP ⇌ ADP + CDP | cytosol | 2.7.4.14, 2.7.4.25 | k141_38_131 or k141_56_424 | -
Nucleoside-diphosphate kinase (ATP:CDP) | ATP + CDP ⇌ ADP + CTP | cytosol | 2.7.4.6 | k141_56_115 | -
Nucleoside-triphosphatase (CTP) | CTP + H2O → CDP + H+ + Phosphate | cytosol | 3.6.1.15, 3.6.1.5 | k141_56_335 | -
Pyruvate kinase(4) | CDP + H+ + Phosphoenolpyruvate → CTP + Pyruvate | cytosol | 2.7.1.40 | k141_11_57 | -
Nucleoside triphosphate pyrophosphorylase (ctp) | CTP + H2O → CMP + H+ + Diphosphate | cytosol | 3.6.1.65, 3.6.1.8, 3.6.1.9 | k141_46_63 or k141_66_168 | -
Ribonucleoside triphosphate reductase  CTP | CTP + Reduced thioredoxin → DCTP + H2O + Oxidized thioredoxin | cytosol | 1.17.4.2 | k141_35_197 or k141_46_36 | -
DCTP deaminase | DCTP + H2O + H+ → DUTP + Ammonium | cytosol | 3.5.4.13 | k141_38_117 | -
DUTP diphosphatase | DUTP + H2O → DUMP + H+ + Diphosphate | cytosol | 3.6.1.-, 3.6.1.23, 3.6.1.9 | k141_26_37 or k141_46_63 or k141_66_168 | -
5'-nucleotidase (dUMP) | DUMP + H2O → Deoxyuridine + Phosphate | cytosol | 3.1.3.5, 3.1.3.89 | k141_56_122 or k141_65_162 | -
Deoxyuridine kinase (ATP:Deoxyuridine) | ATP + Deoxyuridine → ADP + DUMP + H+ | cytosol | 2.7.1.145, 2.7.1.21 | k141_56_369 | -
Thymidylate synthase | DUMP + 5,10-Methylenetetrahydrofolate → 7,8-Dihydrofolate + DTMP | cytosol | 2.1.1.45 | k141_25_89 | -
DTMP kinase | ATP + DTMP ⇌ ADP + DTDP | cytosol | 2.7.4.12, 2.7.4.13, 2.7.4.9 | k141_24_9 | -
Nucleoside-diphosphate kinase (ATP:dTDP) | ATP + DTDP ⇌ ADP + DTTP | cytosol | 2.7.4.6 | k141_56_115 | -
Nucleoside triphosphate pyrophosphorylase (dttp) | DTTP + H2O → DTMP + H+ + Diphosphate | cytosol | 3.6.1.19, 3.6.1.9 | k141_46_63 or k141_65_116 or k141_66_168 | -
5'-nucleotidase (dTMP) | DTMP + H2O → Phosphate + Thymidine | cytosol | 3.1.3.35, 3.1.3.5, 3.1.3.89 | k141_56_122 or k141_65_162 | -
Thymidine kinase (ATP:thymidine) | ATP + Thymidine → ADP + DTMP + H+ | cytosol | 2.7.1.145, 2.7.1.21 | k141_24_9 or k141_56_369 | -
Uridylate kinase (dUMP) | ATP + DUMP ⇌ ADP + DUDP | cytosol | 2.7.4.13, 2.7.4.4, 2.7.4.9 | k141_24_9 or k141_56_115 or k141_56_309 or k141_56_424 | -
Nucleoside-diphosphate kinase (ATP:dUDP) | ATP + DUDP ⇌ ADP + DUTP | cytosol | 2.7.4.6 | k141_56_115 | -
Nucleoside-diphosphate kinase (ATP:dCDP) | ATP + DCDP ⇌ ADP + DCTP | cytosol | 2.7.4.6 | k141_56_115 | -
Nucleoside triphosphate pyrophosphorylase (dctp) | DCTP + H2O → DCMP + H+ + Diphosphate | cytosol | 3.6.1.12, 3.6.1.65, 3.6.1.9 | k141_46_63 or k141_66_168 | -
Cytidylate kinase (dCMP) | ATP + DCMP ⇌ ADP + DCDP | cytosol | 2.7.4.13, 2.7.4.14, 2.7.4.25 | k141_56_424 | -
5'-nucleotidase (dCMP) | DCMP + H2O → Deoxycytidine + Phosphate | cytosol | 3.1.3.5, 3.1.3.89 | k141_56_122 or k141_65_162 | -
Deoxycytidine deaminase | Deoxycytidine + H2O + H+ → Deoxyuridine + Ammonium | cytosol | 3.5.4.5 | k141_38_117 | -
Ribonucleoside-diphosphate reductase (CDP) | CDP + Reduced thioredoxin → DCDP + H2O + Oxidized thioredoxin | cytosol | 1.17.4.1 | k141_26_13 or k141_35_197 or k141_46_36 or k141_56_165 or (k141_46_36 and k141_56_165) | -
Diguanylate cyclase | 2 GTP → Cyclic diguanosine monophosphate + 2 Diphosphate | cytosol | - | k141_39_41 or k141_56_400 or k141_65_5 | -
GTP diphosphohydrolase | GTP + 2 H2O → GMP + 2 H+ + 2 Phosphate | cytosol | 3.6.1.5 | k141_46_195 | -
GTP amine hydrolysis (spontaneous) | GTP + H2O + H+ → Ammonium + XTP | cytosol | - | none (spontaneous) | -
Nucleoside triphosphate pyrophosphorylase (xtp) | H2O + XTP → H+ + Diphosphate + Xanthosine 5'-phosphate | cytosol | 3.6.1.-, 3.6.1.66 | k141_26_37 or k141_46_63 | -
Linear diguanylate phosphodiesterase | 5-Phosphoguanylyl(3->5)guanosine + H2O → 2 GMP + H+ | cytosol | - | - | -
Nucleoside-diphosphate kinase (ATP:GDP) | ATP + GDP ⇌ ADP + GTP | cytosol | 2.7.4.6 | k141_56_115 | -
Nucleoside-diphosphate kinase (ATP:UDP) | ATP + UDP ⇌ ADP + UTP | cytosol | 2.7.4.6 | k141_56_115 | -
Nucleoside triphosphate pyrophosphorylase (utp) | H2O + UTP → H+ + Diphosphate + UMP | cytosol | 3.6.1.8, 3.6.1.9 | k141_26_37 or k141_46_63 or k141_65_116 | -
Ribonucleoside triphosphate reductase  UTP | Reduced thioredoxin + UTP → DUTP + H2O + Oxidized thioredoxin | cytosol | 1.17.4.2 | k141_35_197 or k141_46_36 | -
Nicotinate-nucleotide adenylyltransferase | ATP + H+ + Nicotinate D-ribonucleotide ⇌ Deamino-NAD+ + Diphosphate | cytosol | 2.7.7.1, 2.7.7.18 | k141_46_162 | -
5'-nucleotidase (UMP) | H2O + UMP → Phosphate + Uridine | periplasm | 3.1.3.5 | k141_63_4 | -
5'-nucleotidase (CMP) | CMP + H2O → Cytidine + Phosphate | cytosol | 3.1.3.5, 3.1.3.91 | k141_56_122 or k141_65_162 | -
ATP:cytidine 5'-phosphotransferase | ATP + Cytidine → ADP + CMP + H+ | cytosol | 2.7.1.213, 2.7.1.48 | k141_31_32 or k141_56_123 | -
Cytidine kinase (GTP) | Cytidine + GTP → CMP + GDP + H+ | cytosol | 2.7.1.213, 2.7.1.48 | k141_31_32 or k141_56_123 | -
5'-nucleotidase (AMP) | AMP + H2O → Adenosine + Phosphate | cytosol | 3.1.3.5 | k141_56_122 or k141_65_162 | -
Adenosine deaminase | Adenosine + H2O + H+ → Inosine + Ammonium | cytosol | 3.5.4.4 | k141_55_35 | -
Adenosine kinase | Adenosine + ATP → ADP + AMP + H+ | cytosol | 2.7.1.20, 2.7.1.74 | k141_25_104 or k141_56_115 | -
Nucleoside-triphosphatase (GTP) | GTP + H2O → GDP + H+ + Phosphate | cytosol | 3.6.1.15, 3.6.1.5, 3.6.5.1, 3.6.5.2, 3.6.5.3, 3.6.5.4, 3.6.5.5, 3.6.5.6 | k141_35_108 or k141_44_6 or k141_56_335 or k141_56_438 or k141_65_226 or (k141_25_55 and k141_26_37 and k141_65_226) | -
Nucleoside triphosphate pyrophosphorylase (gtp) | GTP + H2O → GMP + H+ + Diphosphate | cytosol | 3.6.1.-, 3.6.1.8, 3.6.1.9 | k141_26_37 or k141_46_63 | -
Nucleoside triphosphate pyrophosphorylase (atp) | ATP + H2O → AMP + H+ + Diphosphate | cytosol | 3.6.1.8, 3.6.1.9 | k141_46_63 | -
Pyruvate kinase(2) | H+ + Phosphoenolpyruvate + UDP → Pyruvate + UTP | cytosol | 2.7.1.40 | k141_11_57 | -
Pyruvate kinase(3) | GDP + H+ + Phosphoenolpyruvate → GTP + Pyruvate | cytosol | 2.7.1.40 | k141_11_57 | -
Ribonucleoside-diphosphate reductase (ADP) | ADP + Reduced thioredoxin → DADP + H2O + Oxidized thioredoxin | cytosol | 1.17.4.1 | k141_26_13 or k141_35_197 or k141_46_36 or k141_56_165 or (k141_46_36 and k141_56_165) | -
Deoxyadenylate kinase | ATP + DAMP ⇌ ADP + DADP | cytosol | 2.7.4.11, 2.7.4.13, 2.7.4.3 | k141_56_115 | -
Nucleoside-diphosphate kinase (ATP:dADP) | ATP + DADP ⇌ ADP + DATP | cytosol | 2.7.4.6 | k141_56_115 | -
DATP amine hydrolysis (spontaneous) | DATP + H2O + H+ → DITP(4-) + Ammonium | cytosol | - | none (spontaneous) | -
Nucleoside triphosphate pyrophosphorylase (ditp) | DITP(4-) + H2O → DIMP C10H12N4O7P + H+ + Diphosphate | cytosol | 3.6.1.-, 3.6.1.66 | k141_26_37 or k141_46_63 | -
5'-nucleotidase (dIMP) | DIMP C10H12N4O7P + H2O → Deoxyinosine + Phosphate | cytosol | - | k141_65_162 | -
Nucleoside triphosphate pyrophosphorylase (datp) | DATP + H2O → DAMP + H+ + Diphosphate | cytosol | 3.6.1.19, 3.6.1.9 | k141_46_63 | -
5'-nucleotidase (dAMP) | DAMP + H2O → Deoxyadenosine + Phosphate | cytosol | 3.1.3.5, 3.1.3.89 | k141_56_122 or k141_65_162 | -
Deoxyadenosine deaminase | Deoxyadenosine + H2O + H+ → Deoxyinosine + Ammonium | cytosol | 3.5.4.4 | k141_55_35 | -
Ribonucleoside-diphosphate reductase (GDP) | GDP + Reduced thioredoxin → DGDP + H2O + Oxidized thioredoxin | cytosol | 1.17.4.1 | k141_26_13 or k141_35_197 or k141_46_36 or k141_56_165 or (k141_46_36 and k141_56_165) | -
Deoxyguanylate kinase (dGMP:ATP) | ATP + DGMP ⇌ ADP + DGDP | cytosol | 2.7.4.12, 2.7.4.13, 2.7.4.8 | k141_24_9 or k141_46_161 | -
Nucleoside-diphosphate kinase (ATP:dGDP) | ATP + DGDP ⇌ ADP + DGTP | cytosol | 2.7.4.6 | k141_56_115 | -
Nucleoside triphosphate pyrophosphorylase (dgtp) | DGTP + H2O → DGMP + H+ + Diphosphate | cytosol | 3.6.1.-, 3.6.1.19, 3.6.1.9 | k141_26_37 or k141_46_63 | -
5'-nucleotidase (dGMP) | DGMP + H2O → Deoxyguanosine + Phosphate | cytosol | 3.1.3.5, 3.1.3.89 | k141_56_122 or k141_65_162 | -
Ribonucleoside-diphosphate reductase (UDP) | Reduced thioredoxin + UDP → DUDP + H2O + Oxidized thioredoxin | cytosol | 1.17.4.1 | k141_26_13 or k141_35_197 or k141_46_36 or k141_56_165 or (k141_46_36 and k141_56_165) | -
Ribonucleoside triphosphate reductase  ATP | ATP + Reduced thioredoxin → DATP + H2O + Oxidized thioredoxin | cytosol | 1.17.4.2 | k141_35_197 or k141_46_36 | -
Ribonucleoside triphosphate reductase  GTP | GTP + Reduced thioredoxin → DGTP + H2O + Oxidized thioredoxin | cytosol | 1.17.4.2 | k141_35_197 or k141_46_36 | -
Ribonucleoside-triphosphate reductase (GTP) (flavodoxin) | Flavodoxin (reduced) - obsolete + GTP → DGTP + Flavodoxin (oxidized) - obsolete + H2O | cytosol | - | - | -

Genes: k141_63_4, k141_65_162, k141_55_35, k141_56_115, k141_46_161, k141_25_104, k141_29_16, k141_32_2, k141_11_52, k141_25_186, k141_65_259, k141_31_32, k141_56_123, k141_38_131, k141_56_424, k141_38_117, k141_24_9, k141_39_41, k141_56_400, k141_65_5, k141_56_369, k141_38_120, k141_46_23, k141_26_37, k141_46_63, k141_66_168, k141_46_195, k141_47_21, k141_46_162, k141_56_122, k141_56_335, k141_35_108, k141_44_6, k141_56_438, k141_65_226, k141_25_55, k141_65_116, k141_11_57, k141_26_13, k141_35_197, k141_46_36, k141_56_165, k141_25_89, k141_56_309, k141_56_437